One subsystem of Path2Models BMID000000140595, a genome-scale metabolic model of Desulfovibrio vulgaris (strain Miyazaki F / DSM 19637): 2 reactions and 4 genes.
The model assigns no subsystems; reactions are grouped by the KEGG pathway of their KEGG reaction, so a group may be only a fragment of its pathway. Arrows are two-way because the pipeline did not curate directions.

1. L-tyrosine:2-oxoglutarate aminotransferase, EC 2.6.1.1, 2.6.1.5, 2.6.1.57, 2.6.1.9
   2-oxoglutarate + L-tyrosine zwitterion <=> 3-(4-hydroxyphenyl)pyruvate + L-glutamate  (intracellular)
   Genes: DvMF_2204 or DvMF_2889 or DvMF_0908

2. Prephenate:NAD+ oxidoreductase(decarboxylating), EC 1.3.1.12, 1.3.1.43, 1.3.1.52
   prephenate + NAD(+) <=> NADH(2-) + CO(2) + 3-(4-hydroxyphenyl)pyruvate  (intracellular)
   Genes: DvMF_1747

Subsystem: Novobiocin biosynthesis